Clostridium difficile R20291 (csbl/Jenior_CdifficileGENRE_2021): D-Glutamine and D-glutamate metabolism
Organism: Clostridioides difficile R20291
3 reactions and 3 genes.
The model file names no subsystems; reactions are grouped by the subsystem or pathway that their identifiers have in BiGG, VMH, KEGG or MetaCyc, so a group may be only a fragment of its pathway.

reaction | equation | compartment | EC | gene rule | PMID
glutamate racemase | L-Glutamate ⇌ D-Glutamate | cytosol | 5.1.1.3 | 645463.3.peg.3605 or 645463.3.peg.2637 | -
UDP-N-acetylmuramoyl-L-alanine:D-glutamate ligase(ADP-forming) | ATP + D-Glutamate + UDP-N-acetylmuramoyl-L-alanine → ADP + Phosphate + H+ + UDP-N-acetylmuramoyl-L-alanyl-D-glutamate | cytosol | 6.3.2.9 | 645463.3.peg.2701 | -
UDP-N-acetylmuramate:L-alanine ligase (ADP-forming) | ATP + L-Alanine + UDP-MurNAc → ADP + Phosphate + H+ + UDP-N-acetylmuramoyl-L-alanine | cytosol | 6.3.2.8 | - | -

Genes: 645463.3.peg.2701, 645463.3.peg.3605, 645463.3.peg.2637